One subsystem of Path2Models BMID000000142216, a genome-scale metabolic model of Streptomyces davawensis JCM 4913: 2 reactions and 2 genes.
The model assigns no subsystems; reactions are grouped by the KEGG pathway of their KEGG reaction, so a group may be only a fragment of its pathway. Arrows are two-way because the pipeline did not curate directions.

- H(+) + D-alanyl-D-alanine + ADP + phosphate ⇌ 2 D-alanine zwitterion + ATP in the intracellular. D-alanine:D-alanine ligase (ADP-forming) (EC 6.3.2.4), encoded by BN159_2836.
- D-alanine zwitterion ⇌ L-alanine zwitterion in the intracellular. alanine racemase (EC 5.1.1.1), encoded by BN159_3677.

Subsystem: D-Alanine metabolism